Metabolic pathways - Hippocampus comes (tiger tail seahorse) (part 13 of 13)
KEGG pathway hcq01100
Organism: Hippocampus comes (tiger tail seahorse) (Eukaryotes > Animals > Fishes > other Teleostei)
The steps and any description are KEGG's general ones. This genome's genes are matched to them by orthology.

## Further reactions
  Forssman antigen <=> Globoside. UDP-N-acetyl-D-galactosamine + Globoside <=> UDP + Forssman antigen (R05965, EC 2.4.1.88). Catalysed by globoside alpha-N-acetylgalactosaminyltransferase: 109522118.
  Forssman antigen <=> Globoside. H2O + Forssman antigen <=> N-Acetyl-D-galactosamine + Globoside (R05966, EC 3.2.1.49). Catalysed by alpha-N-acetylgalactosaminidase: naga (109523497).
  Sialyl-3-paragloboside <=> IV3NeuAc,III3Fuc-nLc4Cer. GDP-L-fucose + Sialyl-3-paragloboside <=> GDP + IV3NeuAc,III3Fuc-nLc4Cer (R06075, EC 2.4.1.-). Catalysed by galactoside alpha-1,3-fucosyltransferase 4: 109526321; galactoside alpha-1,3-fucosyltransferase 7: fut7 (109527951).
  20-HETE <=> Arachidonate. Arachidonate + [Reduced NADPH---hemoprotein reductase] + Oxygen <=> 20-HETE + [Oxidized NADPH---hemoprotein reductase] + H2O (R07041, EC 1.14.14.80). Catalysed by long-chain fatty acid omega-monooxygenase: cyp2u1 (109511072).
  15(S)-HPETE <=> (15S)-15-Hydroxy-5,8,11-cis-13-trans-eicosatetraenoate. 2 Glutathione + 15(S)-HPETE <=> Glutathione disulfide + (15S)-15-Hydroxy-5,8,11-cis-13-trans-eicosatetraenoate + H2O (R07035, EC 1.11.1.12). Catalysed by phospholipid-hydroperoxide glutathione peroxidase: 109507458, gpx4a.
  19(S)-HETE <=> Arachidonate. Arachidonate + [Reduced NADPH---hemoprotein reductase] + Oxygen <=> 19(S)-HETE + [Oxidized NADPH---hemoprotein reductase] + H2O (R07046, EC 1.14.14.80). Catalysed by long-chain fatty acid omega-monooxygenase: cyp2u1.
  1-(1-Alkenyl)-sn-glycero-3-phosphoethanolamine <=> O-1-Alk-1-enyl-2-acyl-sn-glycero-3-phosphoethanolamine. O-1-Alk-1-enyl-2-acyl-sn-glycero-3-phosphoethanolamine + H2O <=> 1-(1-Alkenyl)-sn-glycero-3-phosphoethanolamine + Carboxylate (R07379, EC 3.1.1.4). Catalysed by phospholipase B1, membrane-associated: 109517215; cytosolic phospholipase A2: 109523190; calcium-independent phospholipase A2: pla2g6.
  1-(1-Alkenyl)-sn-glycero-3-phosphoethanolamine <=> 1-(1-Alkenyl)-sn-glycerol. 1-(1-Alkenyl)-sn-glycero-3-phosphoethanolamine + H2O <=> 1-(1-Alkenyl)-sn-glycerol + Ethanolamine phosphate (R07380, EC 3.1.4.-). Catalysed by ectonucleotide pyrophosphatase/phosphodiesterase family member 6: enpp6 (109522818).
  1-(1-Alkenyl)-sn-glycero-3-phosphoethanolamine <=> 1-(1-Alkenyl)-sn-glycero-3-phosphate. 1-(1-Alkenyl)-sn-glycero-3-phosphoethanolamine + H2O <=> 1-(1-Alkenyl)-sn-glycero-3-phosphate + Ethanolamine (R07388, EC 3.1.4.39). Catalysed by ectonucleotide pyrophosphatase/phosphodiesterase family member 2: 109515202, enpp2 (109521944); lysophospholipase D: gdpd3a (109514867), gdpd1 (109525499).
  4-Fluoromuconolactone <=> 2-Maleylacetate. 4-Fluoromuconolactone + H2O <=> 2-Maleylacetate + Hydrofluoric acid (R08121, EC 3.1.1.45). Catalysed by carboxymethylenebutenolidase: cmbl.
  9-cis-Retinol <=> 9-cis-Retinal. 9-cis-Retinol + NAD+ <=> 9-cis-Retinal + NADH + H+ (R08382, EC 1.1.1.315). Catalysed by 11-cis-retinol dehydrogenase / 3alpha-hydroxysteroid dehydrogenase: rdh5.
  9-cis-Retinal <=> 9-cis-Retinoic acid. 9-cis-Retinal + Oxygen + H2O <=> 9-cis-Retinoic acid + Hydrogen peroxide (R08384, EC 1.2.3.1). Catalysed by aldehyde oxidase: aox6.
  9-cis-Retinal <=> 9-cis-Retinoic acid. 9-cis-Retinal + NAD+ + H2O <=> 9-cis-Retinoic acid + NADH + H+ (R08385, EC 1.2.1.36). Catalysed by retinal dehydrogenase: aldh1a2.
  9-cis-Retinol <=> 9-cis-Retinal. 9-cis-Retinol + NADP+ <=> 9-cis-Retinal + NADPH + H+ (R08383, EC 1.1.1.-). Catalysed by dehydrogenase/reductase SDR family member 4: dhrs4.
  N-Acetyl-D-galactosamine <=> N-Acetyl-alpha-D-galactosamine 1-phosphate. N-Acetyl-D-galactosamine + ATP <=> N-Acetyl-alpha-D-galactosamine 1-phosphate + ADP (R08967, EC 2.7.1.157). Catalysed by N-acetylgalactosamine kinase: galk2 (109507570).
  Links Long-chain acyl-CoA and CoA. Long-chain acyl-CoA + H2O <=> Long-chain fatty acid + CoA (R09450, EC 3.1.2.2). Catalysed by acyl-coenzyme A thioesterase 1/2/4: 109522967, 109523747, 109529533; acyl-coenzyme A thioesterase THEM4: them4 (109529029); acyl-coenzyme A thioesterase 7: acot7; acyl-coenzyme A thioesterase MBLAC2: mblac2 (109530700).
  Prostaglandin F2alpha <=> Prostaglandin H2. Thioredoxin + Prostaglandin H2 <=> Thioredoxin disulfide + Prostaglandin F2alpha (R09506, EC 1.11.1.20). Catalysed by prostamide/prostaglandin F2alpha synthase: prxl2b (109529232).
  FADH2 <=> FAD. FAD + NADPH + H+ <=> FADH2 + NADP+ (R09520, EC 1.5.1.30). Catalysed by biliverdin reductase / flavin reductase: blvrb.
  Phosphatidylinositol-3,4,5-trisphosphate <=> 1-Phosphatidyl-1D-myo-inositol 3,4-bisphosphate. Phosphatidylinositol-3,4,5-trisphosphate + H2O <=> 1-Phosphatidyl-1D-myo-inositol 3,4-bisphosphate + Orthophosphate (R09827, EC 3.1.3.36, 3.1.3.86). Catalysed by inositol polyphosphate 5-phosphatase INPP5B/F: inpp5b, ocrl; phosphatidylinositol-3,4,5-trisphosphate 5-phosphatase 1: inpp5d (109532322); phosphatidylinositol-3,4,5-trisphosphate 5-phosphatase 2: inppl1b (109516555), inppl1a (109525465); inositol polyphosphate 5-phosphatase INPP5E: inpp5e; synaptojanin: synj1.
  Leukotriene C4 <=> Leukotriene D4. Leukotriene C4 + H2O <=> Leukotriene D4 + L-Glutamate (R09875, EC 3.4.19.14). Catalysed by gamma-glutamyltranspeptidase / glutathione hydrolase / leukotriene-C4 hydrolase: ggt1a, ggt5a, 109511675, ggt5b.
  2,3-Epoxymenaquinone <=> Menaquinol. 2,3-Epoxymenaquinone + Gla protein + H2O <=> Menaquinol + Gla protein precursor + CO2 + Oxygen (R09991, EC 4.1.1.90). Catalysed by vitamin K-dependent gamma-carboxylase: ggcx.
  2,3-Epoxymenaquinone <=> Menaquinone. 2,3-Epoxymenaquinone + Dithiothreitol <=> Menaquinone + Oxidized dithiothreitol + H2O (R09992, EC 1.17.4.4). Catalysed by vitamin-K-epoxide reductase (warfarin-sensitive): vkorc1l1, vkorc1.
  Linamarin <=> Acetone cyanohydrin. Linamarin + H2O <=> Acetone cyanohydrin + beta-D-Glucose (R10040, EC 3.2.1.21). Catalysed by beta-glucosidase: gba3.
  N-Acetylaspartylglutamate <=> N-Acetyl-L-aspartate. ATP + N-Acetyl-L-aspartate + L-Glutamate <=> ADP + Orthophosphate + N-Acetylaspartylglutamate (R10678, EC 6.3.2.41). Catalysed by beta-citrylglutamate/N-acetylaspartylglutamate synthase: rimkla.
  Very-long-chain (3R)-3-hydroxyacyl-CoA <=> Very-long-chain 3-oxoacyl-CoA. Very-long-chain (3R)-3-hydroxyacyl-CoA + NADP+ <=> Very-long-chain 3-oxoacyl-CoA + NADPH + H+ (R10826, EC 1.1.1.330). Catalysed by 17beta-estradiol 17-dehydrogenase / very-long-chain 3-oxoacyl-CoA reductase: hsd17b12a.
  Very-long-chain (3R)-3-hydroxyacyl-CoA <=> Very-long-chain trans-2,3-dehydroacyl-CoA. Very-long-chain (3R)-3-hydroxyacyl-CoA <=> Very-long-chain trans-2,3-dehydroacyl-CoA + H2O (R10827, EC 4.2.1.134). Catalysed by very-long-chain (3R)-3-hydroxyacyl-CoA dehydratase: hacd4 (109508471), 109514439, hacd3 (109519408), hacd2 (109521945), hacd1 (109529828).
  1-Phosphatidyl-1D-myo-inositol 3,5-bisphosphate <=> 1-Phosphatidyl-1D-myo-inositol 5-phosphate. 1-Phosphatidyl-1D-myo-inositol 3,5-bisphosphate + H2O <=> 1-Phosphatidyl-1D-myo-inositol 5-phosphate + Orthophosphate (R10928, EC 3.1.3.95). Catalysed by myotubularin: mtm1; myotubularin-related protein 1/2: mtmr2 (109512498), mtmr1a (109516567); myotubularin-related protein 3/4: mtmr3 (109524985), mtmr4 (109531082); myotubularin-related protein 6/7/8: mtmr6 (109515563), mtmr7b (109521686), mtmr7a (109524488); myotubularin-related protein 14: mtmr14 (109514829).
  1-Phosphatidyl-1D-myo-inositol 5-phosphate <=> 1-Phosphatidyl-D-myo-inositol 4,5-bisphosphate. ATP + 1-Phosphatidyl-1D-myo-inositol 5-phosphate <=> ADP + 1-Phosphatidyl-D-myo-inositol 4,5-bisphosphate (R05803, EC 2.7.1.149). Catalysed by 1-phosphatidylinositol-5-phosphate 4-kinase: pip4k2aa (109515558), pip4k2b (109521756), 109522364, 109523146.
  (S)-2-Aminobutanoate <=> 2-Oxobutanoate. (S)-2-Aminobutanoate + 2-Oxoglutarate <=> 2-Oxobutanoate + L-Glutamate (R10991, EC 2.6.1.42). Catalysed by branched-chain amino acid aminotransferase: bcat2, bcat1.
  (S)-2-Aminobutanoate <=> 2-Oxobutanoate. L-Alanine + 2-Oxobutanoate <=> Pyruvate + (S)-2-Aminobutanoate (R10992, EC 2.6.1.44). Catalysed by alanine-glyoxylate transaminase / (R)-3-amino-2-methylpropionate-pyruvate transaminase: agxt2.
  (S)-2-Aminobutanoate <=> gamma-L-Glutamyl-L-2-aminobutyrate. ATP + L-Glutamate + (S)-2-Aminobutanoate <=> ADP + Orthophosphate + gamma-L-Glutamyl-L-2-aminobutyrate (R10993, EC 6.3.2.2). Catalysed by glutamate---cysteine ligase catalytic subunit: gclc; glutamate---cysteine ligase regulatory subunit: gclm.
  gamma-L-Glutamyl-L-2-aminobutyrate <=> Ophthalmate. ATP + gamma-L-Glutamyl-L-2-aminobutyrate + Glycine <=> ADP + Orthophosphate + Ophthalmate (R10994, EC 6.3.2.3). Catalysed by glutathione synthase: gss, 109511727, 109511729, 109511731.
  1-Phosphatidyl-1D-myo-inositol 3,5-bisphosphate <=> 1-Phosphatidyl-1D-myo-inositol 3-phosphate. 1-Phosphatidyl-1D-myo-inositol 3,5-bisphosphate + H2O <=> 1-Phosphatidyl-1D-myo-inositol 3-phosphate + Orthophosphate (R12124, EC 3.1.3.-). Catalysed by phosphatidylinositol 3,5-bisphosphate 5-phosphatase: fig4a (109518130).
  Polyprenol <=> Dolichol. Dolichol + NADP+ <=> Polyprenol + NADPH + H+ (R12299, EC 1.3.1.94). Catalysed by 3-oxo-5-alpha-steroid 4-dehydrogenase 3 / polyprenol reductase: srd5a3.
  Dolichol <=> Dolichyl phosphate. CTP + Dolichol <=> CDP + Dolichyl phosphate (R01018, EC 2.7.1.108). Catalysed by dolichol kinase: dolk (109517157).
  Dolichal <=> ditrans,polycis-Polyprenal. Dolichal + NADP+ <=> ditrans,polycis-Polyprenal + NADPH + H+ (R13444, EC 1.3.1.94). Catalysed by 3-oxo-5-alpha-steroid 4-dehydrogenase 3 / polyprenol reductase: srd5a3.
  C22972 <=> C22966 + Hexadecanoic acid. C22972 + H2O <=> C22966 + Hexadecanoic acid (R12687, EC 3.-.-.-). Catalysed by GPI inositol-deacylase: pgap1.
  C22966 <=> C22967. C22966 + H2O <=> C22967 + Unsaturated fatty acid (R13395, EC 3.1.1.-). Catalysed by post-GPI attachment to proteins factor 3: pgap3.
  Daidzin <=> Daidzein. Daidzin + H2O <=> Daidzein + beta-D-Glucose (R13051, EC 3.2.1.21). Catalysed by beta-glucosidase: gba3.
  (GlcN)1 (Man)3 (EtN)2 (P)2 (protein)1 (Ino-P)1 <=> (GalNAc)1 (GlcN)1 (Man)3 (EtN)2 (P)2 (protein)1 (Ino-P)1. UDP-N-acetyl-D-galactosamine + G13046 <=> UDP + G13350 (R13390). Catalysed by post-GPI attachment to proteins factor 4: pgap4 (109527649).
  (GalNAc)1 (GlcN)1 (Man)3 (EtN)2 (P)2 (protein)1 (Ino-P)1 <=> (Gal)1 (GalNAc)1 (GlcN)1 (Man)3 (EtN)2 (P)2 (protein)1 (Ino-P)1. UDP-D-galactose + G13350 <=> UDP + G13351 (R13391, EC 2.4.1.62). Catalysed by ganglioside galactosyltransferase: b3galt4.
  Acyl-[acyl-carrier protein] + Malonyl-[acyl-carrier protein] <=> 3-Oxoacyl-[acyl-carrier protein] + CO2 + Acyl-carrier protein (R02768, EC 2.3.1.179). Catalysed by 3-oxoacyl-[acyl-carrier-protein] synthase II: oxsm.

## Other genes on the map
  uqcrfs1 (109530487): ubiquinol-cytochrome c reductase iron-sulfur subunit [K00411; EC 7.1.1.8]
  CYTB (14658022): cytochrome b [K00412]
  cyc1 (109510338): ubiquinol-cytochrome c reductase cytochrome c1 subunit [K00413]
  uqcrc1 (109522213): ubiquinol-cytochrome c reductase core subunit 1 [K00414]
  uqcrc2a (109515251): ubiquinol-cytochrome c reductase core subunit 2 [K00415]
  uqcrc2b (109516255): ubiquinol-cytochrome c reductase core subunit 2 [K00415]
  109524157: ubiquinol-cytochrome c reductase subunit 6 [K00416]
  109531903: ubiquinol-cytochrome c reductase subunit 6 [K00416]
  109531919: ubiquinol-cytochrome c reductase subunit 6 [K00416]
  uqcrb (109519243): ubiquinol-cytochrome c reductase subunit 7 [K00417]
  uqcrq (109515766): ubiquinol-cytochrome c reductase subunit 8 [K00418]
  uqcr10 (109507153): ubiquinol-cytochrome c reductase subunit 9 [K00419]
  uqcr11 (109507443): ubiquinol-cytochrome c reductase subunit 10 [K00420]
  109532239: ubiquinol-cytochrome c reductase subunit 10 [K00420]
  b3gat1 (109512903): galactosylgalactosylxylosylprotein 3-beta-glucuronosyltransferase 1 [K00735; EC 2.4.1.135]
  st6gal2a (109530661): beta-galactoside alpha-2,6-sialyltransferase (sialyltransferase 2) [K00779; EC 2.4.3.1]
  glceb (109514358): heparosan-N-sulfate-glucuronate 5-epimerase [K01793; EC 5.1.3.17]
  ATP8 (14658014): ATP synthase F0 subunit 8 [K02125]
  ATP6 (14658015): ATP synthase F0 subunit 6 [K02126]
  atp5pb (109511793): ATP synthase F(0) complex subunit B1, mitochondrial [K02127]
  atp5mc3a (109507869): ATP synthase F(0) complex subunit C3, mitochondrial [K02128]
  atp5mc1 (109508592): F-type H+-transporting ATPase subunit c [K02128]
  109519743: F-type H+-transporting ATPase subunit c [K02128]
  atp5mf (109527045): ATP synthase subunit f, mitochondrial [K02130]
  atp5pf (109520873): ATP synthase-coupling factor 6, mitochondrial [K02131]
  atp5f1a (109520436): F-type H+-transporting ATPase subunit alpha [K02132]
  109527064: F-type H+-transporting ATPase subunit alpha [K02132]
  atp5f1b (109515004): ATP synthase subunit beta, mitochondrial [K02133; EC 7.1.2.2]
  109520254: F-type H+-transporting ATPase subunit beta [K02133; EC 7.1.2.2]
  atp5f1d (109532400): ATP synthase subunit delta, mitochondrial [K02134]
  atp5f1e (109517795): ATP synthase subunit epsilon, mitochondrial isoform X1 [K02135]
  109509636: F-type H+-transporting ATPase subunit gamma [K02136]
  atp5f1c (109532585): F-type H+-transporting ATPase subunit gamma [K02136]
  atp5po (109515819): ATP synthase subunit O, mitochondrial [K02137]
  atp5pd (109519839): ATP synthase subunit d, mitochondrial [K02138]
  atp5mg (109531134): ATP synthase subunit g, mitochondrial [K02140]
  atp6v1h (109520597): V-type proton ATPase subunit H isoform X1 [K02144]
  atp6v1ab (109514041): V-type proton ATPase catalytic subunit A isoform X1 [K02145; EC 7.1.2.2]
  109517920: V-type H+-transporting ATPase subunit A [K02145; EC 7.1.2.2]
  atp6v0d1 (109514427): V-type H+-transporting ATPase subunit d [K02146]
  atp6v1b2a (109523151): V-type proton ATPase subunit B, brain isoform [K02147]
  atp6v1c1 (109507113): V-type proton ATPase subunit C 1 [K02148]
  109519094: V-type H+-transporting ATPase subunit C [K02148]
  atp6v1d (109508014): V-type proton ATPase subunit D [K02149]
  atp6v1e1b (109523686): V-type H+-transporting ATPase subunit E [K02150]
  atp6v1e1a (109530352): V-type proton ATPase subunit E 1 [K02150]
  atp6v1f (109532668): V-type proton ATPase subunit F [K02151]
  atp6v1g1 (109527906): V-type H+-transporting ATPase subunit G [K02152]
  atp6v0e2 (109511151): V-type H+-transporting ATPase subunit e [K02153]
  atp6v0e1 (109529089): V-type proton ATPase subunit e 1 [K02153]
  atp6v0a2b (109511587): V-type proton ATPase 116 kDa subunit a isoform X1 [K02154]
  atp6v0a1a (109513805): V-type proton ATPase 116 kDa subunit a-like isoform X1 [K02154]
  109518797: V-type proton ATPase 116 kDa subunit a-like [K02154]
  atp6v0a2a (109523582): V-type proton ATPase 116 kDa subunit a-like [K02154]
  atp6v0a1b (109529289): V-type proton ATPase 116 kDa subunit a-like isoform X1 [K02154]
  atp6v0ca (109514890): V-type H+-transporting ATPase 16kDa proteolipid subunit [K02155]
  atp6v0cb (109523922): V-type H+-transporting ATPase 16kDa proteolipid subunit [K02155]
  COX1 (14658012): cytochrome c oxidase subunit I [K02256; EC 7.1.1.9]
  cox11 (109518612): cytochrome c oxidase assembly protein subunit 11 [K02258]
  cox17 (109522450): cytochrome c oxidase assembly protein subunit 17 [K02260]
  COX2 (14658013): cytochrome c oxidase subunit II [K02261]
  COX3 (14658016): cytochrome c oxidase subunit III [K02262]
  cox4i2 (109513839): cytochrome c oxidase subunit 4 [K02263]
  cox4i1 (109531508): cytochrome c oxidase subunit 4 [K02263]
  cox5aa (109507663): cytochrome c oxidase subunit 5a [K02264]
  cox5ab (109513891): cytochrome c oxidase subunit 5a [K02264]
  cox5b2 (109523172): cytochrome c oxidase subunit 5b [K02265]
  cox5ba (109527939): cytochrome c oxidase subunit 5b [K02265]
  cox6a1 (109510940): cytochrome c oxidase subunit 6a [K02266]
  cox6a2 (109527694): cytochrome c oxidase subunit 6a [K02266]
  cox6b2 (109515394): cytochrome c oxidase subunit 6b [K02267]
  cox6b1 (109523280): cytochrome c oxidase subunit 6b [K02267]
  109522156: cytochrome c oxidase subunit 6c [K02268]
  109522374: cytochrome c oxidase subunit 6c [K02268]
  cox7a2l (109530184): cytochrome c oxidase subunit 7a [K02270]
  109530270: cytochrome c oxidase subunit 7a [K02270]
  109531728: cytochrome c oxidase subunit 7a [K02270]
  cox7b (109515543): cytochrome c oxidase subunit 7b [K02271]
  cox7c (109520638): cytochrome c oxidase subunit 7c [K02272]
  109527112: cytochrome c oxidase subunit 8 [K02273]
  gnpda1 (109515757): glucosamine-6-phosphate deaminase [K02564; EC 3.5.99.6]
  gnpda2 (109527108): glucosamine-6-phosphate deaminase [K02564; EC 3.5.99.6]
  ndst1a (109518735): heparan sulfate N-deacetylase/N-sulfotransferase NDST1 [K02576; EC 3.5.1.-, 2.8.2.8]
  ndst3 (109519918): heparan sulfate N-deacetylase/N-sulfotransferase NDST4 [K02579; EC 3.5.1.-, 2.8.2.8]
  slc33a1 (109512916): MFS transporter, PAT family, solute carrier family 33 (acetyl-CoA transportor), member 1 [K03372; EC 2.3.1.-]
  atp6v0b (109524081): V-type proton ATPase 21 kDa proteolipid subunit [K03661]
  atp6ap1b (109512946): V-type H+-transporting ATPase S1 subunit [K03662]
  atp6ap1a (109528325): V-type proton ATPase subunit S1 [K03662]
  ndufs4 (109526781): NADH dehydrogenase [ubiquinone] iron-sulfur protein 4, mitochondrial [K03937]
  ndufs5 (109516314): NADH dehydrogenase [ubiquinone] iron-sulfur protein 5 [K03938]
  ndufs6 (109519229): NADH dehydrogenase [ubiquinone] iron-sulfur protein 6, mitochondrial [K03939]
  ndufv3 (109519262): NADH dehydrogenase [ubiquinone] flavoprotein 3, mitochondrial isoform X1 [K03944]
  ndufa1 (109518710): NADH dehydrogenase [ubiquinone] 1 alpha subcomplex subunit 1 [K03945]
  109509703: NADH dehydrogenase (ubiquinone) 1 alpha subcomplex subunit 2 [K03946]
  ndufa2 (109528917): NADH dehydrogenase [ubiquinone] 1 alpha subcomplex subunit 2 isoform X1 [K03946]
  ndufa3 (109515300): NADH dehydrogenase [ubiquinone] 1 alpha subcomplex subunit 3 [K03947]
  ndufa4l2a (109517804): NADH dehydrogenase (ubiquinone) 1 alpha subcomplex subunit 4 [K03948]
  coxfa4b (109523930): NADH dehydrogenase (ubiquinone) 1 alpha subcomplex subunit 4 [K03948]
  coxfa4a (109532629): NADH dehydrogenase (ubiquinone) 1 alpha subcomplex subunit 4 [K03948]
  109532633: NADH dehydrogenase (ubiquinone) 1 alpha subcomplex subunit 4 [K03948]
  ndufa5 (109520161): NADH dehydrogenase [ubiquinone] 1 alpha subcomplex subunit 5 [K03949]
  ndufa6 (109516422): NADH dehydrogenase [ubiquinone] 1 alpha subcomplex subunit 6 [K03950]
  ndufa7 (109519051): NADH dehydrogenase [ubiquinone] 1 alpha subcomplex subunit 7 [K03951]
  ndufa8 (109517109): NADH dehydrogenase [ubiquinone] 1 alpha subcomplex subunit 8 [K03952]
  ndufa9a (109530497): NADH dehydrogenase [ubiquinone] 1 alpha subcomplex subunit 9, mitochondrial isoform X1 [K03953]
  ndufa10 (109521808): NADH dehydrogenase [ubiquinone] 1 alpha subcomplex subunit 10, mitochondrial isoform X1 [K03954]
  ndufab1b (109512589): acyl carrier protein, mitochondrial [K03955]
  ndufa11 (109506853): NADH dehydrogenase [ubiquinone] 1 alpha subcomplex subunit 11 [K03956]
  ndufb2 (109523668): NADH dehydrogenase [ubiquinone] 1 beta subcomplex subunit 2, mitochondrial [K03958]
  ndufb4 (109512061): NADH dehydrogenase [ubiquinone] 1 beta subcomplex subunit 4 [K03960]
  ndufb5 (109521986): NADH dehydrogenase [ubiquinone] 1 beta subcomplex subunit 5, mitochondrial [K03961]
  ndufb6 (109511413): NADH dehydrogenase [ubiquinone] 1 beta subcomplex subunit 6 [K03962]
  ndufb7 (109527437): NADH dehydrogenase [ubiquinone] 1 beta subcomplex subunit 7 [K03963]
  ndufb8 (109522619): NADH dehydrogenase [ubiquinone] 1 beta subcomplex subunit 8, mitochondrial [K03964]
  ndufb9 (109528021): NADH dehydrogenase [ubiquinone] 1 beta subcomplex subunit 9 [K03965]
  ndufb10 (109522730): NADH dehydrogenase [ubiquinone] 1 beta subcomplex subunit 10 isoform X1 [K03966]
  ndufc1 (109514267): NADH dehydrogenase [ubiquinone] 1 subunit C1, mitochondrial [K03967]
  ndufc2 (109509625): NADH dehydrogenase (ubiquinone) 1 subunit C2 [K03968]
  gpaa1 (109521379): GPI-anchor transamidase subunit GAA1 [K05289]
  pigk (109507394): GPI-anchor transamidase subunit K [K05290]
  pigs (109509766): GPI-anchor transamidase subunit S [K05291]
  pigt (109526579): GPI-anchor transamidase subunit T [K05292]
  pigu (109510337): GPI-anchor transamidase subunit U [K05293]
  109510161: cytochrome c [K08738]
  109522106: cytochrome c [K08738]
  109531259: cytochrome c [K08738]
  b4galnt3b (109528077): beta-1,4-N-acetylgalactosaminyltransferase 3 [K09656; EC 2.4.1.244]
  b4galnt4a (109530471): N-acetyl-beta-glucosaminyl-glycoprotein 4-beta-N-acetylgalactosaminyltransferase 1 [K09657; EC 2.4.1.244]
  chst8 (109513996): carbohydrate sulfotransferase 8 isoform X1 [K09672; EC 2.8.2.-]
  b3gat2 (109523236): galactosylgalactosylxylosylprotein 3-beta-glucuronosyltransferase 2 [K10157; EC 2.4.1.135]
  ndufb11 (109528235): NADH dehydrogenase [ubiquinone] 1 beta subcomplex subunit 11, mitochondrial [K11351]
  ndufa12 (109532631): NADH dehydrogenase [ubiquinone] 1 alpha subcomplex subunit 12 [K11352]
  ndufa13 (109507331): NADH dehydrogenase [ubiquinone] 1 alpha subcomplex subunit 13 [K11353]
  pdhx (109530475): dihydrolipoamide dehydrogenase-binding protein of pyruvate dehydrogenase complex [K13997]
  pfkfb2b (109507229): 6-phosphofructo-2-kinase / fructose-2,6-biphosphatase 2 [K19029; EC 2.7.1.105, 3.1.3.46]
  109528338: 6-phosphofructo-2-kinase / fructose-2,6-biphosphatase 2 [K19029; EC 2.7.1.105, 3.1.3.46]

## Modules complete in this genome
  Steroid hormone biosynthesis, cholesterol => pregnenolone => progesterone (M00107)
  C21-Steroid hormone biosynthesis, progesterone => cortisol/cortisone (M00109)
  Serine biosynthesis, glycerate-3P => serine (M00020)
  GABA (gamma-Aminobutyrate) shunt (M00027)
  Thyroid hormone biosynthesis, tyrosine => triiodothyronine/thyroxine (M00043)
  C10-C20 isoprenoid biosynthesis, non-plant eukaryotes (M00367)
  Urea cycle (M00029)
  Methionine degradation (M00035)
  Ubiquinone biosynthesis, eukaryotes, 4-hydroxybenzoate + polyprenyl-PP => ubiquinone (M00128)
  Pyrimidine degradation, uracil => beta-alanine, thymine => 3-aminoisobutanoate (M00046)
  De novo purine biosynthesis, PRPP + glutamine => IMP (M00048)
  Adenine ribonucleotide biosynthesis, IMP => ADP,ATP (M00049)
  Pyrimidine ribonucleotide biosynthesis, UMP => UDP/UTP,CDP/CTP (M00052)
  Inositol phosphate metabolism, PI=> PIP2 => Ins(1,4,5)P3 => Ins(1,3,4,5)P4 (M00130)
  Inositol phosphate metabolism, Ins(1,3,4,5)P4 => Ins(1,3,4)P3 => myo-inositol (M00131)
  Inositol phosphate metabolism, Ins(1,3,4)P3 => phytate (M00132)
  Polyamine biosynthesis, arginine => ornithine => putrescine (M00134)
  Lysine degradation, lysine => saccharopine => acetoacetyl-CoA (M00032)
  Deoxyribonucleotide biosynthesis, ADP/GDP/CDP/UDP => dATP/dGTP/dCTP/dUTP (M00053)
  Methionine salvage pathway (M00034)
  Leucine degradation, leucine => acetoacetate + acetyl-CoA (M00036)
  beta-Oxidation, acyl-CoA synthesis (M00086)
  Lactosylceramide biosynthesis (M00066)
  C1-unit interconversion, eukaryotes (M00141)
  NADH:ubiquinone oxidoreductase, mitochondria (M00142)
  N-glycan precursor biosynthesis (M00055)
  Glycosaminoglycan biosynthesis, linkage tetrasaccharide (M00057)
  Glycosaminoglycan biosynthesis, chondroitin sulfate backbone (M00058)
  Glycosaminoglycan biosynthesis, heparan sulfate backbone (M00059)
  Cysteine biosynthesis, homocysteine + serine => cysteine (M00338)
  Melatonin biosynthesis, animals, tryptophan => serotonin => melatonin (M00037)
  Tryptophan metabolism, tryptophan => kynurenine => 2-aminomuconate (M00038)
  Catecholamine biosynthesis, tyrosine => dopamine => noradrenaline => adrenaline (M00042)
  Tyrosine degradation, tyrosine => homogentisate (M00044)
  Histidine degradation, histidine => N-formiminoglutamate => glutamate (M00045)
  Creatine pathway (M00047)
  NADH dehydrogenase (ubiquinone) Fe-S protein/flavoprotein complex, mitochondria (M00143)
  NADH dehydrogenase (ubiquinone) 1 alpha subcomplex (M00146)
  Succinate dehydrogenase (ubiquinone) (M00148)
  Citrate cycle, first carbon oxidation, oxaloacetate => 2-oxoglutarate (M00010)
  Citrate cycle, second carbon oxidation, 2-oxoglutarate => oxaloacetate (M00011)
  Glycolysis, core module involving three-carbon compounds (M00002)
  Gluconeogenesis, oxaloacetate => fructose-6P (M00003)
  Pentose phosphate pathway (Pentose phosphate cycle) (M00004)
  PRPP biosynthesis, ribose-5P => PRPP (M00005)
  Pentose phosphate pathway, oxidative phase, glucose-6P => ribulose-5P (M00006)
  Glycolysis (Embden-Meyerhof pathway), glucose => pyruvate (M00001)
  Glutathione biosynthesis, glutamate => glutathione (M00118)
  Fatty acid elongation in endoplasmic reticulum (M00415)
  Pentose phosphate pathway, non-oxidative phase, fructose-6P => ribose-5P (M00007)
  Citrate cycle (TCA cycle, Krebs cycle) (M00009)
  Cholecalciferol biosynthesis (M00103)
  Glucuronate pathway (uronate pathway) (M00014)
  Proline biosynthesis, glutamate => proline (M00015)
  Coenzyme A biosynthesis, pantothenate => CoA (M00120)
  C5 isoprenoid biosynthesis, mevalonate pathway (M00095)
  Acylglycerol degradation (M00098)
  Sphingosine biosynthesis (M00099)
  Sphingosine degradation (M00100)
  Cholesterol biosynthesis, FPP => cholesterol (M00101)
  Propanoyl-CoA metabolism, propanoyl-CoA => succinyl-CoA (M00741)
  Cytochrome bc1 complex respiratory unit (M00151)
  Cytochrome bc1 complex (M00152)
  Cytochrome c oxidase (M00154)
  UDP-Glc biosynthesis, Glc => UDP-Glc (M00549)
  Betaine biosynthesis, choline => betaine (M00555)
  Glycine cleavage system (M00621)
  Galactose degradation, Leloir pathway, galactose => alpha-D-glucose-1P (M00632)
  UDP-Gal biosynthesis, Gal => UDP-Gal (M00554)
  Sulfoglycolipids biosynthesis, ceramide/1-alkyl-2-acylglycerol => sulfatide/seminolipid (M00067)
  Glycosphingolipid biosynthesis, ganglio series, LacCer => GT3 (M00069)
  Glycosphingolipid biosynthesis, lacto-series, LacCer => Lc4Cer (M00070)
  Glycosphingolipid biosynthesis, neolacto-series, LacCer => nLc4Cer (M00071)
  N-glycosylation by oligosaccharyltransferase (M00072)
  N-glycan precursor trimming (M00073)
  N-glycan biosynthesis, complex type (M00075)
  Dermatan sulfate degradation (M00076)
  Chondroitin sulfate degradation (M00077)
  V-type ATPase, eukaryotes (M00160)
  Heparan sulfate degradation (M00078)
  Keratan sulfate degradation (M00079)
  Fatty acid biosynthesis, initiation (M00082)
  Fatty acid biosynthesis, elongation (M00083)
  Pyruvate oxidation, pyruvate => acetyl-CoA (M00307)
  Fatty acid elongation in mitochondria (M00085)
  beta-Oxidation (M00087)
  Triacylglycerol biosynthesis (M00089)
  Phosphatidylcholine (PC) biosynthesis, choline => PC (M00090)
  Phosphatidylcholine (PC) biosynthesis, PE => PC (M00091)
  Phosphatidylethanolamine (PE) biosynthesis, ethanolamine => PE (M00092)
  Ceramide biosynthesis (M00094)
  beta-Oxidation, peroxisome, VLCFA (M00861)
  Heme biosynthesis, animals and fungi, glycine => heme (M00868)
  Tetrahydrobiopterin biosynthesis, GTP => BH4 (M00842)
  Arginine biosynthesis, ornithine => arginine (M00844)
  Glycogen degradation, glycogen => glucose-6P (M00855)
  Glycogen biosynthesis, glucose-1P => glycogen/starch (M00854)
  Lipoic acid biosynthesis, eukaryotes, octanoyl-ACP => dihydrolipoyl-H (M00882)
  Lipoic acid biosynthesis, animals and bacteria, octanoyl-ACP => dihydrolipoyl-H => dihydrolipoyl-E2 (M00883)
  Molybdenum cofactor biosynthesis, GTP => molybdenum cofactor (M00880)
  UDP-GlcNAc biosynthesis, eukaryotes, Fru-6P => UDP-GlcNAc (M00892)
  O-glycan biosynthesis, mannose type (core M3) (M00872)
  Pyrimidine deoxyribonucleotide biosynthesis, UDP => dTTP (M00938)
  Proline metabolism (M00972)
  Guanine ribonucleotide degradation, GMP => Urate (M00959)
  CMP-Neu5Ac/Neu5Gc biosynthesis, animals, UDP-GlcNAc => CMP-Neu5Ac => CMP-Neu5Gc (M00955)
  Betaine metabolism, animals, betaine => glycine (M00974)
  Adenine ribonucleotide degradation, AMP => Urate (M00958)
  NAD biosynthesis, tryptophan => quinolinate => NAD (M00912)
  GDP-L-Fuc biosynthesis, GDP-Man => GDP-L-Fuc (M01016)
  GPI-anchor remodeling (M00983)
  UDP-GlcNAc biosynthesis, GlcNAc => UDP-GlcNAc (M01003)
  GDP-Man biosynthesis, Man => GDP-Man (M01015)
  GDP-L-Fuc biosynthesis, L-Fuc => GDP-L-Fuc (M01001)
  GDP-Man biosynthesis, Fru-6P => GDP-Man (M01000)
  C19-Steroid hormone biosynthesis, pregnenolone => testosterone => dihydrotestosterone (M00976)

## Related pathways
  Glycolysis / Gluconeogenesis; Citrate cycle (TCA cycle); Pentose phosphate pathway; Pentose and glucuronate interconversions; Fructose and mannose metabolism; Galactose metabolism; Ascorbate and aldarate metabolism; Fatty acid biosynthesis; Fatty acid elongation; Fatty acid degradation; Steroid biosynthesis; Primary bile acid biosynthesis; Ubiquinone and other terpenoid-quinone biosynthesis; Steroid hormone biosynthesis; Oxidative phosphorylation; Arginine biosynthesis; Purine metabolism; Caffeine metabolism; Pyrimidine metabolism; Alanine, aspartate and glutamate metabolism; Glycine, serine and threonine metabolism; Cysteine and methionine metabolism; Valine, leucine and isoleucine degradation; Valine, leucine and isoleucine biosynthesis; Lysine degradation; Arginine and proline metabolism; Histidine metabolism; Tyrosine metabolism; Phenylalanine metabolism; Tryptophan metabolism; Phenylalanine, tyrosine and tryptophan biosynthesis; beta-Alanine metabolism; Taurine and hypotaurine metabolism; Phosphonate and phosphinate metabolism; Selenocompound metabolism; D-Amino acid metabolism; Glutathione metabolism; Starch and sucrose metabolism; N-Glycan biosynthesis; Other glycan degradation; Mucin type O-glycan biosynthesis; Various types of N-glycan biosynthesis; Other types of O-glycan biosynthesis; Mannose type O-glycan biosynthesis; Amino sugar and nucleotide sugar metabolism; Neomycin, kanamycin and gentamicin biosynthesis; Glycosaminoglycan degradation; Glycosaminoglycan biosynthesis - chondroitin sulfate / dermatan sulfate; Glycosaminoglycan biosynthesis - keratan sulfate; Glycosaminoglycan biosynthesis - heparan sulfate / heparin; Biosynthesis of various nucleotide sugars; Glycerolipid metabolism; Inositol phosphate metabolism; Glycosylphosphatidylinositol (GPI)-anchor biosynthesis; Glycerophospholipid metabolism; Ether lipid metabolism; Arachidonic acid metabolism; Linoleic acid metabolism; alpha-Linolenic acid metabolism; Sphingolipid metabolism; Glycosphingolipid biosynthesis - lacto and neolacto series; Glycosphingolipid biosynthesis - globo and isoglobo series; Glycosphingolipid biosynthesis - ganglio series; Pyruvate metabolism; Glyoxylate and dicarboxylate metabolism; Propanoate metabolism; Butanoate metabolism; One carbon pool by folate; Thiamine metabolism; Riboflavin metabolism; Vitamin B6 metabolism; Nicotinate and nicotinamide metabolism; Pantothenate and CoA biosynthesis; Biotin metabolism; Lipoic acid metabolism; Folate biosynthesis; Retinol metabolism; Porphyrin metabolism; Terpenoid backbone biosynthesis; Nitrogen metabolism; Sulfur metabolism; Metabolism of xenobiotics by cytochrome P450; Drug metabolism - cytochrome P450; Drug metabolism - other enzymes; Biosynthesis of unsaturated fatty acids
